Generated from BioCyc Pathway/Genome Database (bernardnguyen/RetSynth): LYSINE-AMINOAD-PWY, P241-PWY, PWY-3081
Organism: an organism or community that the file does not name
3 reactions and 8 genes.

1. 2-Hydroxybutane-1,2,4-tricarboxylate hydro-lyase
   (2R)-homocitrate → cis-homoaconitate + H2O  (CCO-CYTOSOL)
   Genes: (G-1383 and G-1385) or (YDR234W)

2. Homoisocitrate hydro-lyase, EC 4.2.1.36
   cis-homoaconitate + H2O → (1R,2S)-homoisocitrate  (CCO-CYTOSOL)
   Genes: (G-1383 and G-1385) or (G-5203 and G-5204) or (YDR234W)

3. (1R,2S)-1-hydroxybutane-1,2,4-tricarboxylate:NAD+ oxidoreductase, EC 1.1.1.87, 1.1.1.286
   (1R,2S)-homoisocitrate + NAD+ → 2-oxoadipate + CO2 + NADH  (CCO-CYTOSOL)
   Genes: (G-5205) or (YIL094C) or (G-1384)